Cardiolipin Biosynthesis CL(12:0/i-12:0/i-16:0/a-21:0) (SMP0267424)

Organism: Mus musculus
Category: Metabolite Pathway / Metabolic

Description
Cardiolipin (CL) is an important component of the inner mitochondrial membrane where it constitutes about 20% of the total lipid composition. It is essential for the optimal function of numerous enzymes that are involved in mitochondrial energy metabolism (Wikipedia). Cardiolipin biosynthesis occurs mainly in the mitochondria, but there also exists an alternative synthesis route for CDP-diacylglycerol that takes place in the endoplasmic reticulum. This second route may supplement this pathway. All membrane-localized enzymes are coloured dark green in the image. First, dihydroxyacetone phosphate (or glycerone phosphate) from glycolysis is used by the cytosolic enzyme glycerol-3-phosphate dehydrogenase [NAD(+)] to synthesize sn-glycerol 3-phosphate. Second, the mitochondrial outer membrane enzyme glycerol-3-phosphate acyltransferase esterifies an acyl-group to the sn-1 position of sn-glycerol 3-phosphate to form 1-acyl-sn-glycerol 3-phosphate (lysophosphatidic acid or LPA). Third, the enzyme 1-acyl-sn-glycerol-3-phosphate acyltransferase converts LPA into phosphatidic acid (PA or 1,2-diacyl-sn-glycerol 3-phosphate) by esterifying an acyl-group to the sn-2 position of the glycerol backbone. PA is then transferred to the inner mitochondrial membrane to continue cardiolipin synthesis. Fourth, magnesium-dependent phosphatidate cytidylyltransferase catalyzes the conversion of PA into CDP-diacylglycerol. Fifth, CDP-diacylglycerol--glycerol-3-phosphate 3-phosphatidyltransferase synthesizes phosphatidylglycerophosphate (PGP). Sixth, phosphatidylglycerophosphatase and protein-tyrosine phosphatase dephosphorylates PGP to form phosphatidylglycerol (PG). Last, cardiolipin synthase catalyzes the synthesis of cardiolipin by transferring a phosphatidyl group from a second CDP-diacylglycerol to PG. It requires a divalent metal cation cofactor.

Reactions among these elements
1. Dihydroxyacetone phosphate + NADH => Glycerol 3-phosphate + NAD; catalysed by Glycerol-3-phosphate dehydrogenase [NAD(+)], cytoplasmic (Gpd1)
2. Lauroyl-CoA + Glycerol 3-phosphate => Coenzyme A + LysoPA(12:0/0:0); catalysed by Glycerol-3-phosphate acyltransferase (Gpam), glycerol-3-phosphate acyltransferase

Proteins
Glycerol-3-phosphate dehydrogenase [NAD(+)], cytoplasmic (Gpd1, P13707); Glycerol-3-phosphate dehydrogenase [NAD(+)], cytoplasmic (Gpd1, Q5DTS5); 1-Acyl-sn-glycerol-3-phosphate acyltransferase epsilon (Agpat5, Q9D1E8); 1-acyl-sn-glycerol-3-phosphate acyltransferase epsilon (Agpat5, Q8CGN6); Phosphatidate cytidylyltransferase 2 (Cds2, Q99L43); Phosphatidate cytidylyltransferase 2 (Cds2, Q6NSU1); CDP-diacylglycerol--glycerol-3-phosphate 3-phosphatidyltransferase, mitochondrial (Pgs1, Q8BHF7); CDP-diacylglycerol--glycerol-3-phosphate 3-phosphatidyltransferase, mitochondrial (Pgs1, Q8R4R7); Phosphatidylglycerophosphatase and protein-tyrosine phosphatase 1 (Ptpmt1, Q66GT5); Phosphatidylglycerophosphatase and protein-tyrosine phosphatase 1 (Ptpmt1, Q9D622); Glycerol-3-phosphate acyltransferase; Cardiolipin synthase

Genes in the diagram
Gpam, Crls1

Metabolites
CDP-DG(i-16:0/a-21:0); Coenzyme A; Cytidine monophosphate; Cytidine triphosphate; Dihydroxyacetone phosphate; Glycerol 3-phosphate; Hydrogen Ion; Isododecanoyl-CoA; Lauroyl-CoA; LysoPA(12:0/0:0); NAD; NADH; PG(16:0/16:0); Phosphate; Pyrophosphate; Water

References
PMID 3027100, PMID 3755721, PMID 3015943, PMID 1721057, PMID 16682971, PMID 16141072